Peptidoglycan biosynthesis - Corynebacterium pseudotuberculosis 3/99-5
KEGG pathway cpl00550
Organism: Corynebacterium pseudotuberculosis 3/99-5 (Prokaryotes > Bacteria > Actinomycetota > Corynebacterium)
Derived from the reference map by orthology, which does not show that the pathway is active here.
Class: Metabolism > Glycan biosynthesis and metabolism

Peptidoglycan is a macromolecule made of long aminosugar strands cross-linked by short peptides. It forms the cell wall in bacteria surrounding the cytoplasmic membrane. The glycan strands are typically comprised of repeating N-acetylglucosamine (GlcNAc) and N-acetylmuramic acid (MurNAc) disaccharides. Each MurNAc is linked to a peptide of three to five amino acid residues. Disaccharide subunits are first assembled on the cytoplasmic side of the bacterial membrane on a polyisoprenoid anchor (lipid I and II). Polymerization of disaccharide subunits by transglycosylases and cross-linking of glycan strands by transpeptidases occur on the other side of the membrane. Bacterial cell wall biosynthesis inhibitors form a major class of antibiotics.

## Reactions
  UDP-N-acetyl-alpha-D-glucosamine => UDP-N-acetyl-3-(1-carboxyvinyl)-D-glucosamine. Phosphoenolpyruvate + UDP-N-acetyl-alpha-D-glucosamine <=> UDP-N-acetyl-3-(1-carboxyvinyl)-D-glucosamine + Orthophosphate (R00660, EC 2.5.1.7). Catalysed by UDP-N-acetylglucosamine 1-carboxyvinyltransferase: murA (Cp3995_1743).
  UDP-N-acetyl-3-(1-carboxyvinyl)-D-glucosamine => UDP-N-acetylmuramate. UDP-N-acetylmuramate + NAD+ <=> UDP-N-acetyl-3-(1-carboxyvinyl)-D-glucosamine + NADH + H+ (R03191, EC 1.3.1.98). Catalysed by UDP-N-acetylmuramate dehydrogenase: murB (Cp3995_0257).
  UDP-N-acetylmuramate => UDP-N-acetylmuramoyl-L-alanine. ATP + UDP-N-acetylmuramate + L-Alanine <=> ADP + Orthophosphate + UDP-N-acetylmuramoyl-L-alanine (R03193, EC 6.3.2.8). Catalysed by UDP-N-acetylmuramate--alanine ligase: murC (Cp3995_1430).
  UDP-N-acetylmuramoyl-L-alanine => UDP-N-acetylmuramoyl-L-alanyl-D-glutamate. ATP + UDP-N-acetylmuramoyl-L-alanine + D-Glutamate <=> ADP + Orthophosphate + UDP-N-acetylmuramoyl-L-alanyl-D-glutamate (R02783, EC 6.3.2.9). Catalysed by UDP-N-acetylmuramoylalanine--D-glutamate ligase: murD (Cp3995_1434).
  UDP-N-acetylmuramoyl-L-alanyl-gamma-D-glutamyl-L-lysine + D-Alanyl-D-alanine => UDPMurNAc(oyl-L-Ala-D-gamma-Glu-L-Lys-D-Ala-D-Ala). ATP + UDP-N-acetylmuramoyl-L-alanyl-gamma-D-glutamyl-L-lysine + D-Alanyl-D-alanine <=> ADP + Orthophosphate + UDPMurNAc(oyl-L-Ala-D-gamma-Glu-L-Lys-D-Ala-D-Ala) (R04573, EC 6.3.2.10). Catalysed by UDP-N-acetylmuramoyl-tripeptide--D-alanyl-D-alanine ligase: murF (Cp3995_1436).
  UDPMurNAc(oyl-L-Ala-D-gamma-Glu-L-Lys-D-Ala-D-Ala) + di-trans,poly-cis-Undecaprenyl phosphate => MurAc(oyl-L-Ala-D-gamma-Glu-L-Lys-D-Ala-D-Ala)-diphospho-undecaprenol. UDPMurNAc(oyl-L-Ala-D-gamma-Glu-L-Lys-D-Ala-D-Ala) + di-trans,poly-cis-Undecaprenyl phosphate <=> UMP + MurAc(oyl-L-Ala-D-gamma-Glu-L-Lys-D-Ala-D-Ala)-diphospho-undecaprenol (R05629, EC 2.7.8.13). Catalysed by phospho-N-acetylmuramoyl-pentapeptide-transferase: mraY (Cp3995_1435).
  MurAc(oyl-L-Ala-D-gamma-Glu-L-Lys-D-Ala-D-Ala)-diphospho-undecaprenol => Undecaprenyl-diphospho-N-acetylmuramoyl-(N-acetylglucosamine)-L-alanyl-gamma-D-glutamyl-L-lysyl-D-alanyl-D-alanine. MurAc(oyl-L-Ala-D-gamma-Glu-L-Lys-D-Ala-D-Ala)-diphospho-undecaprenol + UDP-N-acetyl-alpha-D-glucosamine <=> Undecaprenyl-diphospho-N-acetylmuramoyl-(N-acetylglucosamine)-L-alanyl-gamma-D-glutamyl-L-lysyl-D-alanyl-D-alanine + UDP (R05662, EC 2.4.1.227). Catalysed by UDP-N-acetylglucosamine--N-acetylmuramyl-(pentapeptide) pyrophosphoryl-undecaprenol N-acetylglucosamine transferase: murG (Cp3995_1432).
  Undecaprenyl-diphospho-N-acetylmuramoyl-(N-acetylglucosamine)-L-alanyl-gamma-D-glutamyl-L-lysyl-D-alanyl-D-alanine => Undecaprenyl-diphospho-N-acetylmuramoyl-(N-acetylglucosamine)-L-alanyl-D-isoglutaminyl-L-lysyl-D-alanyl-D-alanine. ATP + Undecaprenyl-diphospho-N-acetylmuramoyl-(N-acetylglucosamine)-L-alanyl-gamma-D-glutamyl-L-lysyl-D-alanyl-D-alanine + Ammonia <=> ADP + Orthophosphate + Undecaprenyl-diphospho-N-acetylmuramoyl-(N-acetylglucosamine)-L-alanyl-D-isoglutaminyl-L-lysyl-D-alanyl-D-alanine (R05030, EC 6.3.5.13). Catalysed by lipid II isoglutaminyl synthase (glutamine-hydrolysing): cobQ (Cp3995_0156); lipid II isoglutaminyl synthase (glutamine-hydrolysing): murD (Cp3995_0157).
  UDP-N-acetylmuramoyl-L-alanyl-D-glutamate => UDP-N-acetylmuramoyl-L-alanyl-gamma-D-glutamyl-meso-2,6-diaminopimelate. ATP + UDP-N-acetylmuramoyl-L-alanyl-D-glutamate + meso-2,6-Diaminoheptanedioate <=> ADP + Orthophosphate + UDP-N-acetylmuramoyl-L-alanyl-gamma-D-glutamyl-meso-2,6-diaminopimelate (R02788, EC 6.3.2.13). Catalysed by UDP-N-acetylmuramoyl-L-alanyl-D-glutamate--2,6-diaminopimelate ligase: murE (Cp3995_1437).
  UDP-N-acetylmuramoyl-L-alanyl-gamma-D-glutamyl-meso-2,6-diaminopimelate + D-Alanyl-D-alanine => UDP-N-acetylmuramoyl-L-alanyl-D-glutamyl-6-carboxy-L-lysyl-D-alanyl-D-alanine. ATP + UDP-N-acetylmuramoyl-L-alanyl-gamma-D-glutamyl-meso-2,6-diaminopimelate + D-Alanyl-D-alanine <=> ADP + Orthophosphate + UDP-N-acetylmuramoyl-L-alanyl-D-glutamyl-6-carboxy-L-lysyl-D-alanyl-D-alanine (R04617, EC 6.3.2.10). Catalysed by UDP-N-acetylmuramoyl-tripeptide--D-alanyl-D-alanine ligase: murF.
  UDP-N-acetylmuramoyl-L-alanyl-D-glutamyl-6-carboxy-L-lysyl-D-alanyl-D-alanine + di-trans,poly-cis-Undecaprenyl phosphate => Undecaprenyl-diphospho-N-acetylmuramoyl-L-alanyl-D-glutamyl-meso-2,6-diaminopimeloyl-D-alanyl-D-alanine. UDP-N-acetylmuramoyl-L-alanyl-D-glutamyl-6-carboxy-L-lysyl-D-alanyl-D-alanine + di-trans,poly-cis-Undecaprenyl phosphate <=> UMP + Undecaprenyl-diphospho-N-acetylmuramoyl-L-alanyl-D-glutamyl-meso-2,6-diaminopimeloyl-D-alanyl-D-alanine (R05630, EC 2.7.8.13). Catalysed by phospho-N-acetylmuramoyl-pentapeptide-transferase: mraY.
  Undecaprenyl-diphospho-N-acetylmuramoyl-L-alanyl-D-glutamyl-meso-2,6-diaminopimeloyl-D-alanyl-D-alanine => Undecaprenyl-diphospho-N-acetylmuramoyl-(N-acetylglucosamine)-L-alanyl-D-glutamyl-meso-2,6-diaminopimeloyl-D-alanyl-D-alanine. Undecaprenyl-diphospho-N-acetylmuramoyl-L-alanyl-D-glutamyl-meso-2,6-diaminopimeloyl-D-alanyl-D-alanine + UDP-N-acetyl-alpha-D-glucosamine <=> Undecaprenyl-diphospho-N-acetylmuramoyl-(N-acetylglucosamine)-L-alanyl-D-glutamyl-meso-2,6-diaminopimeloyl-D-alanyl-D-alanine + UDP (R05032, EC 2.4.1.227). Catalysed by UDP-N-acetylglucosamine--N-acetylmuramyl-(pentapeptide) pyrophosphoryl-undecaprenol N-acetylglucosamine transferase: murG.
  UDP-N-acetyl-3-(1-carboxyvinyl)-D-glucosamine => UDP-N-acetylmuramate. UDP-N-acetylmuramate + NADP+ <=> UDP-N-acetyl-3-(1-carboxyvinyl)-D-glucosamine + NADPH + H+ (R03192, EC 1.3.1.98). Catalysed by UDP-N-acetylmuramate dehydrogenase: murB.
  D-Alanine <=> D-Alanyl-D-alanine. ATP + 2 D-Alanine <=> ADP + Orthophosphate + D-Alanyl-D-alanine (R01150, EC 6.3.2.4). Catalysed by D-alanine-D-alanine ligase: ddl (Cp3995_0929).
  trans,trans-Farnesyl diphosphate => di-trans,poly-cis-Undecaprenyl diphosphate. trans,trans-Farnesyl diphosphate + 8 Isopentenyl diphosphate <=> di-trans,poly-cis-Undecaprenyl diphosphate + 8 Diphosphate (R06447, EC 2.5.1.31). Catalysed by undecaprenyl diphosphate synthase: uppS2 (Cp3995_1562).
  di-trans,poly-cis-Undecaprenyl diphosphate => di-trans,poly-cis-Undecaprenyl phosphate. di-trans,poly-cis-Undecaprenyl diphosphate + H2O <=> di-trans,poly-cis-Undecaprenyl phosphate + Orthophosphate (R05627, EC 3.6.1.27). Catalysed by undecaprenyl-diphosphatase: uppP (Cp3995_1075).

## Other genes on the map
  ftsW (Cp3995_0035): Cell division protein ftsW [K03588; EC 2.4.99.28]
  ftsW1 (Cp3995_1433): Cell division protein ftsW [K03588; EC 2.4.99.28]
  ftsI (Cp3995_1438): Penicillin-binding protein [K03587; EC 3.4.16.4]
  pbpA (Cp3995_0034): Penicillin-binding protein A [K05364]
  dacA (Cp3995_0471): D-alanyl-D-alanine carboxypeptidase dacA [K07258; EC 3.4.16.4]
  pbp4 (Cp3995_1844): D-alanyl-D-alanine carboxypeptidase [K07259; EC 3.4.16.4, 3.4.21.-]
